One subsystem of AGORA2 Escherichia coli P0298942 4, a genome-scale metabolic model of Escherichia coli P0298942 4, version 2.01: 3 reactions and 1 gene.

reaction | equation | compartment | EC | gene rule | PMID
a-galactosidase (melibiose) | Water + Melibiose → D-Galactose + D-glucose | cytosol | 3.2.1.22 | ECP02989424_RS24610 | -
a-galactosidase (stachyose) | Water + Stachyose ⇌ D-Galactose + Raffinose | cytosol | 3.2.1.22 | ECP02989424_RS24610 | -
Raffinose galactohydrolase | Water + Raffinose → D-Galactose + Sucrose | cytosol | 3.2.1.22 | ECP02989424_RS24610 | -

Subsystem: Plant polysaccharide degradation